One subsystem of SRR9220193.asm1 (Gibbons-Lab/2021_microbiome_course_data), a genome-scale metabolic model of an organism or community that the file does not name: 3 reactions and 2 genes.
The model file names no subsystems; reactions are grouped by the subsystem or pathway that their identifiers have in BiGG, VMH, KEGG or MetaCyc, so a group may be only a fragment of its pathway.

1. Thiamin phosphatase, EC 3.1.3.2
   H2O + Thiamin monophosphate -> Phosphate + Thiamin  (cytosol)
   Genes: k141_112_47

2. Thiamine diphosphokinase, EC 2.7.6.2
   ATP + Thiamin -> AMP + H+ + Thiamine diphosphate  (cytosol)
   Genes: k141_75_39

3. Thiaminase, EC 3.5.99.2
   H2O + Thiamin -> 4-Amino-5-hydroxymethyl-2-methylpyrimidine + 4-Methyl-5-(2-hydroxyethyl)-thiazole + H+  (cytosol)

Subsystem: Thiamine metabolism